One subsystem of Path2Models BMID000000141835, a genome-scale metabolic model of Gallibacterium anatis (strain UMN179): 1 reaction and 1 gene.
The model assigns no subsystems; reactions are grouped by the KEGG pathway of their KEGG reaction, so a group may be only a fragment of its pathway. Arrows are two-way because the pipeline did not curate directions.

1. acetyl-CoA:demethylphosphinothricin N-acetyltransferase, EC 2.3.1.-
   H(+) + CoA + N-acetyl demethylphosphinothricin <-> acetyl-CoA(4-) + demethyl-phosphinothricin  (intracellular)
   Genes: UMN179_02231
   KEGG R08871

Subsystem: Phosphonate and phosphinate metabolism